# Cardiolipin Biosynthesis CL(i-12:0/a-21:0/i-15:0/a-21:0) (SMP0050579, PW051487)

Organism: Homo sapiens
Category: Disease

## Steps
1. NADH + Dihydroxyacetone phosphate + Hydrogen Ion => NAD + Glycerol 3-phosphate; enzyme: Glycerol-3-phosphate dehydrogenase [NAD(+)], cytoplasmic (GPD1)
2. Isododecanoyl-CoA + Glycerol 3-phosphate => Coenzyme A + LPA(i-12:0/0:0); enzyme: Glycerol-3-phosphate acyltransferase 1, mitochondrial (GPAM)
3. LPA(i-12:0/0:0) + Anteisoheneicosanoyl-CoA => Coenzyme A + PA(i-12:0/a-21:0); enzyme: 1-acyl-sn-glycerol-3-phosphate acyltransferase epsilon (AGPAT5)
4. Cytidine triphosphate + PA(i-12:0/a-21:0) => CDP-DG(i-12:0/a-21:0) + Pyrophosphate; enzyme: Phosphatidate cytidylyltransferase 2 (CDS2); EC 2.7.7.41
5. CDP-DG(i-12:0/a-21:0) + Glycerol 3-phosphate => Cytidine monophosphate + PGP(i-12:0/a-21:0); enzyme: CDP-diacylglycerol--glycerol-3-phosphate 3-phosphatidyltransferase, mitochondrial (PGS1); EC 2.7.8.5
6. Water + PGP(i-12:0/a-21:0) => Phosphate + PG(i-12:0/a-21:0); enzyme: Phosphatidylglycerophosphatase and protein-tyrosine phosphatase 1 (PTPMT1)
7. CDP-DG(i-15:0/a-21:0) + PG(i-12:0/a-21:0) => Cytidine monophosphate + CL(i-12:0/a-21:0/i-15:0/a-21:0); enzyme: Cardiolipin synthase (CRLS1)

## Linked pathways
Glycolysis via Dihydroxyacetone phosphate

## Proteins
Phosphatidate cytidylyltransferase 2 (CDS2, O95674); Cardiolipin synthase (CRLS1, Q9UJA2); CDP-diacylglycerol--glycerol-3-phosphate 3-phosphatidyltransferase, mitochondrial (PGS1, Q32NB8); Glycerol-3-phosphate acyltransferase 1, mitochondrial (GPAM, Q9HCL2); Glycerol-3-phosphate dehydrogenase [NAD(+)], cytoplasmic (GPD1, P21695); Phosphatidylglycerophosphatase and protein-tyrosine phosphatase 1 (PTPMT1, Q8WUK0); 1-acyl-sn-glycerol-3-phosphate acyltransferase epsilon (AGPAT5, Q9NUQ2)

## Metabolites
Anteisoheneicosanoyl-CoA; CDP-DG(i-12:0/a-21:0); CDP-DG(i-15:0/a-21:0); CL(i-12:0/a-21:0/i-15:0/a-21:0); Coenzyme A; Cytidine monophosphate; Cytidine triphosphate; Dihydroxyacetone phosphate; Glycerol 3-phosphate; Hydrogen Ion; Isododecanoyl-CoA; LPA(i-12:0/0:0); NAD; NADH; PA(i-12:0/a-21:0); PG(i-12:0/a-21:0); PGP(i-12:0/a-21:0); Phosphate; Pyrophosphate; Water

## Summary
Cardiolipin (CL) is an important component of the inner mitochondrial membrane where it constitutes about 20% of the total lipid composition. It is essential for the optimal function of numerous enzymes that are involved in mitochondrial energy metabolism. (Wikipedia) Cardiolipin biosynthesis occurs mainly in the mitochondria, but there also exists an alternative synthesis route for CDP-diacylglycerol that takes place in the endoplasmic reticulum. This second route may supplement this pathway. All membrane-localized enzymes are coloured dark green in the image. First, dihydroxyacetone phosphate (or glycerone phosphate) from glycolysis is used by the cytosolic enzyme glycerol-3-phosphate dehydrogenase [NAD(+)] to synthesize sn-glycerol 3-phosphate. Second, the mitochondrial outer membrane enzyme glycerol-3-phosphate acyltransferase esterifies an acyl-group to the sn-1 position of sn-glycerol 3-phosphate to form 1-acyl-sn-glycerol 3-phosphate (lysophosphatidic acid or LPA). Third, the enzyme 1-acyl-sn-glycerol-3-phosphate acyltransferase converts LPA into phosphatidic acid (PA or 1,2-diacyl-sn-glycerol 3-phosphate) by esterifying an acyl-group to the sn-2 position of the glycerol backbone. PA is then transferred to the inner mitochondrial membrane to continue cardiolipin synthesis. Fourth, magnesium-dependent phosphatidate cytidylyltransferase catalyzes the conversion of PA into CDP-diacylglycerol. Fifth, CDP-diacylglycerol--glycerol-3-phosphate 3-phosphatidyltransferase synthesizes phosphatidylglycerophosphate (PGP). Sixth, phosphatidylglycerophosphatase and protein-tyrosine phosphatase dephosphorylates PGP to form phosphatidylglycerol (PG). Last, cardiolipin synthase catalyzes the synthesis of cardiolipin by transferring a phosphatidyl group from a second CDP-diacylglycerol to PG. It requires a divalent metal cation cofactor. Newly synthesized cardiolipins undergo remodeling, a process carried out by the enzyme tafazzin. A mutated tafazzin gene disrupts this post-synthetic remodeling and causes Barth syndrome (BTHS), an X-linked human disease (PMID: 16973164). BTHS patients seem to lack acyl specificity and consequently, many potential cardiolipin species can exist (PMID: 16226238).

## References
PMID 16678169, PMID 21173190, PMID 22409430, PMID 18238778, PMID 16460752, PMID 24549054, PMID 7772607, PMID 14702039, PMID 17974005